Biosynthesis of cofactors - Chryseobacterium shandongense
KEGG pathway csha01240
Organism: Chryseobacterium shandongense (Prokaryotes > Bacteria > Bacteroidota > Chryseobacterium)
Derived from the reference map by orthology, which does not show that the pathway is active here.
Class: Pathway map

[Pyrimidine ribonucleotide biosynthesis, UMP => UDP/UTP,CDP/CTP (module M00052, complete in this genome)]
(1) UMP <=> UDP. ATP + UMP <=> ADP + UDP (R00158, EC 2.7.4.22). Catalysed by uridylate kinase: EG350_10440.
(2) UDP <=> UTP. ATP + UDP <=> ADP + UTP (R00156, EC 2.7.4.6). Catalysed by nucleoside-diphosphate kinase: EG350_10755.
(3) UTP => CTP. ATP + UTP + Ammonia <=> ADP + Orthophosphate + CTP (R00571, EC 6.3.4.2). Catalysed by CTP synthase: EG350_02945. Alternatively: ATP + UTP + L-Glutamine + H2O <=> ADP + Orthophosphate + CTP + L-Glutamate (R00573, EC 6.3.4.2). Catalysed by CTP synthase: EG350_02945.
(4) CTP <=> CDP. ATP + CDP <=> ADP + CTP (R00570, EC 2.7.4.6). Catalysed by nucleoside-diphosphate kinase: EG350_10755.

[NAD biosynthesis, aspartate => quinolinate => NAD (module M00115, complete in this genome)]
(1) L-Aspartate => Iminoaspartate. L-Aspartate + Oxygen <=> Iminoaspartate + Hydrogen peroxide (R00481, EC 1.4.3.16). Catalysed by L-aspartate oxidase: nadB (EG350_18755).
(2) Iminoaspartate => Quinolinate. Quinolinate + 2 H2O + Orthophosphate <=> Iminoaspartate + Glycerone phosphate (R04292, EC 2.5.1.72). Catalysed by quinolinate synthase: nadA (EG350_03865).
(3) Quinolinate => Nicotinate D-ribonucleotide. Nicotinate D-ribonucleotide + Diphosphate + CO2 <=> Quinolinate + 5-Phospho-alpha-D-ribose 1-diphosphate (R03348, EC 2.4.2.19). Catalysed by nicotinate-nucleotide pyrophosphorylase (carboxylating): nadC (EG350_18760).
(4) Nicotinate D-ribonucleotide => Deamino-NAD+. ATP + Nicotinate D-ribonucleotide <=> Diphosphate + Deamino-NAD+ (R03005, EC 2.7.7.18). Catalysed by nicotinate-nucleotide adenylyltransferase: EG350_17975.
(5) Deamino-NAD+ => NAD+. ATP + Deamino-NAD+ + Ammonia <=> AMP + Diphosphate + NAD+ (R00189, EC 6.3.1.5). Catalysed by NAD+ synthase: nadE (EG350_14840).

[Coenzyme A biosynthesis, pantothenate => CoA (module M00120, complete in this genome)]
(1) Pantothenate => D-4'-Phosphopantothenate. ATP + Pantothenate <=> ADP + D-4'-Phosphopantothenate (R03018, EC 2.7.1.33). Catalysed by type III pantothenate kinase: EG350_19085.
(2) D-4'-Phosphopantothenate => (R)-4'-Phosphopantothenoyl-L-cysteine. CTP + D-4'-Phosphopantothenate + L-Cysteine <=> CMP + Diphosphate + (R)-4'-Phosphopantothenoyl-L-cysteine (R04231, EC 6.3.2.5). Catalysed by phosphopantothenoylcysteine decarboxylase / phosphopantothenate---cysteine ligase: coaBC (EG350_19205).
(3) (R)-4'-Phosphopantothenoyl-L-cysteine => Pantetheine 4'-phosphate. (R)-4'-Phosphopantothenoyl-L-cysteine <=> Pantetheine 4'-phosphate + CO2 (R03269, EC 4.1.1.36). Catalysed by phosphopantothenoylcysteine decarboxylase / phosphopantothenate---cysteine ligase: coaBC.
(4) Pantetheine 4'-phosphate => Dephospho-CoA. ATP + Pantetheine 4'-phosphate <=> Diphosphate + Dephospho-CoA (R03035, EC 2.7.7.3). Catalysed by pantetheine-phosphate adenylyltransferase: EG350_16655.
(5) Dephospho-CoA => CoA. ATP + Dephospho-CoA <=> ADP + CoA (R00130, EC 2.7.1.24). Catalysed by dephospho-CoA kinase: EG350_02405.

[Biotin biosynthesis, pimeloyl-ACP/CoA => biotin (module M00123, complete in this genome)]
(1) Pimeloyl-[acyl-carrier protein] => 8-Amino-7-oxononanoate. Pimeloyl-[acyl-carrier protein] + L-Alanine <=> 8-Amino-7-oxononanoate + Acyl-carrier protein + CO2 (R10124, EC 2.3.1.47). Catalysed by 8-amino-7-oxononanoate synthase: EG350_10090.
(2) New starting compound: Pimeloyl-CoA => 8-Amino-7-oxononanoate. Pimeloyl-CoA + L-Alanine <=> 8-Amino-7-oxononanoate + CoA + CO2 (R03210, EC 2.3.1.47). Catalysed by 8-amino-7-oxononanoate synthase: EG350_10090.
(3) 8-Amino-7-oxononanoate => 7,8-Diaminononanoate. S-Adenosyl-L-methionine + 8-Amino-7-oxononanoate <=> S-Adenosyl-4-methylthio-2-oxobutanoate + 7,8-Diaminononanoate (R03231, EC 2.6.1.62). Catalysed by adenosylmethionine---8-amino-7-oxononanoate aminotransferase: bioA (EG350_10075).
(4) 7,8-Diaminononanoate => Dethiobiotin. ATP + 7,8-Diaminononanoate + CO2 <=> ADP + Orthophosphate + Dethiobiotin (R03182, EC 6.3.3.3). Catalysed by dethiobiotin synthetase: bioD (EG350_10085).
(5) Dethiobiotin => Biotin. Dethiobiotin + Sulfur donor + 2 S-Adenosyl-L-methionine + 2 e- + 2 H+ <=> Biotin + 2 L-Methionine + 2 5'-Deoxyadenosine (R01078, EC 2.8.1.6). Catalysed by biotin synthase: bioB (EG350_10080).

[Adenine ribonucleotide biosynthesis, IMP => ADP,ATP (module M00049, complete in this genome)]
(1) IMP => N6-(1,2-Dicarboxyethyl)-AMP. GTP + IMP + L-Aspartate <=> GDP + Orthophosphate + N6-(1,2-Dicarboxyethyl)-AMP (R01135, EC 6.3.4.4). Catalysed by adenylosuccinate synthase: EG350_05805.
(2) N6-(1,2-Dicarboxyethyl)-AMP => AMP. N6-(1,2-Dicarboxyethyl)-AMP <=> Fumarate + AMP (R01083, EC 4.3.2.2). Catalysed by adenylosuccinate lyase: EG350_08330.
(3) AMP => ADP. ATP + AMP <=> 2 ADP (R00127, EC 2.7.4.3). Catalysed by adenylate kinase: EG350_05790.
(4) ADP => ATP. ATP + NDP <=> ADP + Nucleoside triphosphate (R00331, EC 2.7.4.6). Catalysed by nucleoside-diphosphate kinase: EG350_10755.

[Lipoic acid biosynthesis, plants and bacteria, octanoyl-ACP => dihydrolipoyl-E2/H (module M00881, complete in this genome)]
(1) Octanoyl-[acp] => [Lipoyl-carrier protein E2]-N6-octanoyl-L-lysine. Octanoyl-[acp] + Lipoyl-carrier protein E2 <=> [Lipoyl-carrier protein E2]-N6-octanoyl-L-lysine + Acyl-carrier protein (R12427, EC 2.3.1.181). Catalysed by lipoyl(octanoyl) transferase: lipB (EG350_12915).
(2) [Lipoyl-carrier protein E2]-N6-octanoyl-L-lysine => Enzyme N6-(dihydrolipoyl)lysine. [Lipoyl-carrier protein E2]-N6-octanoyl-L-lysine + [Fe-S] cluster scaffold protein carrying a [4Fe-4S]2+ cluster + 2 S-Adenosyl-L-methionine + 2 Reduced [2Fe-2S] ferredoxin + 8 H+ <=> Enzyme N6-(dihydrolipoyl)lysine + [Fe-S] cluster scaffold protein + 2 Hydrogen sulfide + 4 Fe2+ + 2 L-Methionine + 2 5'-Deoxyadenosine + 2 Oxidized [2Fe-2S] ferredoxin (R12423, EC 2.8.1.8). Catalysed by lipoyl synthase: lipA (EG350_06330).
(3) From the substrate of step 1: Octanoyl-[acp] => [Glycine cleavage system H]-N6-octanoyl-L-lysine. Octanoyl-[acp] + Glycine cleavage system H <=> [Glycine cleavage system H]-N6-octanoyl-L-lysine + Acyl-carrier protein (R12428, EC 2.3.1.181). Catalysed by lipoyl(octanoyl) transferase: lipB.
(4) [Glycine cleavage system H]-N6-octanoyl-L-lysine => Dihydrolipoylprotein. [Glycine cleavage system H]-N6-octanoyl-L-lysine + [Fe-S] cluster scaffold protein carrying a [4Fe-4S]2+ cluster + 2 S-Adenosyl-L-methionine + 2 Reduced [2Fe-2S] ferredoxin + 8 H+ <=> Dihydrolipoylprotein + [Fe-S] cluster scaffold protein + 2 Hydrogen sulfide + 4 Fe2+ + 2 L-Methionine + 2 5'-Deoxyadenosine + 2 Oxidized [2Fe-2S] ferredoxin (R12424, EC 2.8.1.8). Catalysed by lipoyl synthase: lipA.

[Heme biosynthesis, plants and bacteria, glutamate => heme (module M00121, partly present)]
(1) L-Glutamate => L-Glutamyl-tRNA(Glu). tRNA(Glu) + L-Glutamate + ATP <=> L-Glutamyl-tRNA(Glu) + Diphosphate + AMP (R05578, EC 6.1.1.24). Catalysed by nondiscriminating glutamyl-tRNA synthetase: EG350_02030.
(2) L-Glutamyl-tRNA(Glu) => (S)-4-Amino-5-oxopentanoate. L-Glutamyl-tRNA(Glu) + NADPH + H+ <=> (S)-4-Amino-5-oxopentanoate + tRNA(Glu) + NADP+ (R04109, EC 1.2.1.70). Catalysed by glutamyl-tRNA reductase: hemA (EG350_19150).
(3) (S)-4-Amino-5-oxopentanoate => 5-Aminolevulinate. 5-Aminolevulinate <=> (S)-4-Amino-5-oxopentanoate (R02272, EC 5.4.3.8). Catalysed by glutamate-1-semialdehyde 2,1-aminomutase: hemL (EG350_14715).
(4) 5-Aminolevulinate => Porphobilinogen. 2 5-Aminolevulinate <=> Porphobilinogen + 2 H2O (R00036, EC 4.2.1.24). Catalysed by porphobilinogen synthase: hemB (EG350_15125).
(5) Porphobilinogen => Hydroxymethylbilane. 4 Porphobilinogen + H2O <=> Hydroxymethylbilane + 4 Ammonia (R00084, EC 2.5.1.61). Catalysed by hydroxymethylbilane synthase: EG350_19155.
(6) Hydroxymethylbilane => Uroporphyrinogen III. Hydroxymethylbilane <=> Uroporphyrinogen III + H2O (R03165, EC 4.2.1.75). Catalysed by uroporphyrinogen-III synthase: EG350_18925, EG350_19160.
(7) Uroporphyrinogen III => Coproporphyrinogen III. Uroporphyrinogen III <=> Coproporphyrinogen III + 4 CO2 (R03197, EC 4.1.1.37). Catalysed by uroporphyrinogen decarboxylase: hemE (EG350_19165).
(8) Coproporphyrinogen III => Protoporphyrinogen IX. Coproporphyrinogen III + 2 S-Adenosyl-L-methionine <=> Protoporphyrinogen IX + 2 CO2 + 2 L-Methionine + 2 5'-Deoxyadenosine (R06895, EC 1.3.98.3). Catalysed by oxygen-independent coproporphyrinogen III oxidase: hemN (EG350_12385).
(9) Protoporphyrinogen IX => Protoporphyrin. Protoporphyrinogen IX + 3 Acceptor <=> Protoporphyrin + 3 Reduced acceptor (R12605, EC 1.3.99.-). Catalysed by protoporphyrinogen IX oxidase: EG350_08545.
(10) Protoporphyrin => Heme. Protoporphyrin + Fe2+ <=> Heme + 2 H+ (R00310, EC 4.98.1.1). Catalysed by protoporphyrin/coproporphyrin ferrochelatase: EG350_15920.

[Riboflavin biosynthesis, plants and bacteria, GTP => riboflavin/FMN/FAD (module M00125, partly present)]
(1) GTP => 2,5-Diamino-6-(5-phospho-D-ribosylamino)pyrimidin-4(3H)-one. GTP + 4 H2O <=> Formate + 2,5-Diamino-6-(5-phospho-D-ribosylamino)pyrimidin-4(3H)-one + 2 Orthophosphate (R00425, EC 3.5.4.25). Catalysed by GTP cyclohydrolase II: ribA (EG350_08850), ribA (EG350_17620); 3,4-dihydroxy 2-butanone 4-phosphate synthase / GTP cyclohydrolase II: ribB (EG350_15870).
(2) 2,5-Diamino-6-(5-phospho-D-ribosylamino)pyrimidin-4(3H)-one => 5-Amino-6-(5'-phosphoribosylamino)uracil. 2,5-Diamino-6-(5-phospho-D-ribosylamino)pyrimidin-4(3H)-one + H2O <=> 5-Amino-6-(5'-phosphoribosylamino)uracil + Ammonia (R03459, EC 3.5.4.26). Catalysed by diaminohydroxyphosphoribosylaminopyrimidine deaminase / 5-amino-6-(5-phosphoribosylamino)uracil reductase: ribD (EG350_16435).
(3) 5-Amino-6-(5'-phosphoribosylamino)uracil => 5-Amino-6-(5'-phospho-D-ribitylamino)uracil. 5-Amino-6-(5'-phospho-D-ribitylamino)uracil + NADP+ <=> 5-Amino-6-(5'-phosphoribosylamino)uracil + NADPH + H+ (R03458, EC 1.1.1.193). Catalysed by diaminohydroxyphosphoribosylaminopyrimidine deaminase / 5-amino-6-(5-phosphoribosylamino)uracil reductase: ribD.
(4) 5-Amino-6-(5'-phospho-D-ribitylamino)uracil => 5-Amino-6-(1-D-ribitylamino)uracil. Reaction R07280. No gene is listed for this step.
(5) New starting compound: D-Ribulose 5-phosphate => L-3,4-Dihydroxybutan-2-one 4-phosphate. D-Ribulose 5-phosphate <=> L-3,4-Dihydroxybutan-2-one 4-phosphate + Formate (R07281, EC 4.1.99.12). Catalysed by 3,4-dihydroxy 2-butanone 4-phosphate synthase / GTP cyclohydrolase II: ribB.
(6) 5-Amino-6-(1-D-ribitylamino)uracil + L-3,4-Dihydroxybutan-2-one 4-phosphate => 6,7-Dimethyl-8-(D-ribityl)lumazine. 5-Amino-6-(1-D-ribitylamino)uracil + L-3,4-Dihydroxybutan-2-one 4-phosphate <=> 6,7-Dimethyl-8-(D-ribityl)lumazine + 2 H2O + Orthophosphate (R04457, EC 2.5.1.78). Catalysed by 6,7-dimethyl-8-ribityllumazine synthase: EG350_00825.
(7) 6,7-Dimethyl-8-(D-ribityl)lumazine => Riboflavin. 2 6,7-Dimethyl-8-(D-ribityl)lumazine <=> Riboflavin + 5-Amino-6-(1-D-ribitylamino)uracil (R00066, EC 2.5.1.9). Catalysed by riboflavin synthase: EG350_02105.
(8) Riboflavin => FMN. ATP + Riboflavin <=> ADP + FMN (R00549, EC 2.7.1.26). Catalysed by riboflavin kinase / FMN adenylyltransferase: EG350_09745.
(9) FMN => FAD. ATP + FMN <=> Diphosphate + FAD (R00161, EC 2.7.7.2). Catalysed by riboflavin kinase / FMN adenylyltransferase: EG350_09745.

[Pimeloyl-ACP biosynthesis, BioC-BioH pathway, malonyl-ACP => pimeloyl-ACP (module M00572, partly present)]
(1) Malonyl-[acyl-carrier protein] => Malonyl-[acp] methyl ester. Reaction R09543. No gene is listed for this step.
(2) Malonyl-[acp] methyl ester => 3-Ketoglutaryl-[acp] methyl ester. Malonyl-[acp] methyl ester + Malonyl-[acyl-carrier protein] <=> 3-Ketoglutaryl-[acp] methyl ester + CO2 + Acyl-carrier protein (R10115, EC 2.3.1.179, 2.3.1.41). Catalysed by 3-oxoacyl-[acyl-carrier-protein] synthase I: EG350_01540; 3-oxoacyl-[acyl-carrier-protein] synthase II: EG350_01610, fabF (EG350_02450), fabF (EG350_18995).
(3) 3-Ketoglutaryl-[acp] methyl ester => 3-Hydroxyglutaryl-[acp] methyl ester. 3-Ketoglutaryl-[acp] methyl ester + NADPH + H+ <=> 3-Hydroxyglutaryl-[acp] methyl ester + NADP+ (R10116, EC 1.1.1.100). Catalysed by 3-oxoacyl-[acyl-carrier protein] reductase: fabG (EG350_00220).
(4) 3-Hydroxyglutaryl-[acp] methyl ester => Enoylglutaryl-[acp] methyl ester. 3-Hydroxyglutaryl-[acp] methyl ester <=> Enoylglutaryl-[acp] methyl ester + H2O (R10117, EC 4.2.1.59). Catalysed by 3-hydroxyacyl-[acyl-carrier-protein] dehydratase: EG350_01585.
(5) Enoylglutaryl-[acp] methyl ester => Glutaryl-[acp] methyl ester. Enoylglutaryl-[acp] methyl ester + NADPH + H+ <=> Glutaryl-[acp] methyl ester + NADP+ (R10118, EC 1.3.1.10). Catalysed by enoyl-[acyl-carrier protein] reductase I: EG350_10985.
(6) Glutaryl-[acp] methyl ester => 3-Ketopimeloyl-[acp] methyl ester. Glutaryl-[acp] methyl ester + Malonyl-[acyl-carrier protein] <=> 3-Ketopimeloyl-[acp] methyl ester + CO2 + Acyl-carrier protein (R10119, EC 2.3.1.179, 2.3.1.41). Catalysed by 3-oxoacyl-[acyl-carrier-protein] synthase I: EG350_01540; 3-oxoacyl-[acyl-carrier-protein] synthase II: EG350_01610, fabF.
(7) 3-Ketopimeloyl-[acp] methyl ester => 3-Hydroxypimeloyl-[acp] methyl ester. 3-Ketopimeloyl-[acp] methyl ester + NADPH + H+ <=> 3-Hydroxypimeloyl-[acp] methyl ester + NADP+ (R10120, EC 1.1.1.100). Catalysed by 3-oxoacyl-[acyl-carrier protein] reductase: fabG.
(8) 3-Hydroxypimeloyl-[acp] methyl ester => Enoylpimeloyl-[acp] methyl ester. 3-Hydroxypimeloyl-[acp] methyl ester <=> Enoylpimeloyl-[acp] methyl ester + H2O (R10121, EC 4.2.1.59). Catalysed by 3-hydroxyacyl-[acyl-carrier-protein] dehydratase: EG350_01585.
(9) Enoylpimeloyl-[acp] methyl ester => Pimeloyl-[acyl-carrier protein] methyl ester. Enoylpimeloyl-[acp] methyl ester + NADPH + H+ <=> Pimeloyl-[acyl-carrier protein] methyl ester + NADP+ (R10122, EC 1.3.1.10). Catalysed by enoyl-[acyl-carrier protein] reductase I: EG350_10985.
(10) Pimeloyl-[acyl-carrier protein] methyl ester => Pimeloyl-[acyl-carrier protein]. Reaction R09725. No gene is listed for this step.

[Menaquinone biosynthesis, chorismate (+ polyprenyl-PP) => menaquinol (module M00116, partly present)]
(1) Chorismate <=> Isochorismate. Reaction R01717. No gene is listed for this step.
(2) Isochorismate => 2-Succinyl-5-enolpyruvyl-6-hydroxy-3-cyclohexene-1-carboxylate. Isochorismate + 2-Oxoglutarate <=> 2-Succinyl-5-enolpyruvyl-6-hydroxy-3-cyclohexene-1-carboxylate + CO2 (R08165, EC 2.2.1.9). Catalysed by 2-succinyl-5-enolpyruvyl-6-hydroxy-3-cyclohexene-1-carboxylate synthase: menD (EG350_19445).
(3) 2-Succinyl-5-enolpyruvyl-6-hydroxy-3-cyclohexene-1-carboxylate => (1R,6R)-6-Hydroxy-2-succinylcyclohexa-2,4-diene-1-carboxylate. Reaction R08166. No gene is listed for this step.
(4) (1R,6R)-6-Hydroxy-2-succinylcyclohexa-2,4-diene-1-carboxylate => 2-Succinylbenzoate. 2-Succinylbenzoate + H2O <=> (1R,6R)-6-Hydroxy-2-succinylcyclohexa-2,4-diene-1-carboxylate (R04031, EC 4.2.1.113). Catalysed by o-succinylbenzoate synthase: EG350_14505.
(5) 2-Succinylbenzoate => 2-Succinylbenzoyl-CoA. ATP + 2-Succinylbenzoate + CoA <=> AMP + Diphosphate + 2-Succinylbenzoyl-CoA (R04030, EC 6.2.1.26). Catalysed by o-succinylbenzoate---CoA ligase: EG350_03035.
(6) 2-Succinylbenzoyl-CoA => 1,4-Dihydroxy-2-naphthoyl-CoA. 2-Succinylbenzoyl-CoA <=> 1,4-Dihydroxy-2-naphthoyl-CoA + H2O (R07263, EC 4.1.3.36). Catalysed by naphthoate synthase: EG350_09655.
(7) 1,4-Dihydroxy-2-naphthoyl-CoA => 1,4-Dihydroxy-2-naphthoate. 1,4-Dihydroxy-2-naphthoyl-CoA + H2O <=> 1,4-Dihydroxy-2-naphthoate + CoA (R07262, EC 3.1.2.28). Catalysed by 1,4-dihydroxy-2-naphthoyl-CoA hydrolase: EG350_14360.
(8) 1,4-Dihydroxy-2-naphthoate + all-trans-Polyprenyl diphosphate => Demethylmenaquinol. all-trans-Polyprenyl diphosphate + 1,4-Dihydroxy-2-naphthoate <=> Demethylmenaquinol + Diphosphate + CO2 (R10757, EC 2.5.1.74). Catalysed by 1,4-dihydroxy-2-naphthoate polyprenyltransferase: menA (EG350_09660).
(9) Demethylmenaquinol => Menaquinol. Demethylmenaquinol + S-Adenosyl-L-methionine <=> Menaquinol + S-Adenosyl-L-homocysteine (R09736, EC 2.1.1.163). Catalysed by demethylmenaquinone methyltransferase / 2-methoxy-6-polyprenyl-1,4-benzoquinol methylase: ubiE (EG350_12765).

[Tetrahydrofolate biosynthesis, mediated by ribA and trpF, GTP => THF (module M00840, partly present)]
(1) GTP => 2,5-Diamino-6-(5-phospho-D-ribosylamino)pyrimidin-4(3H)-one. Reaction R00425 (ribA, ribB), as in step 1 of module M00125.
(2) 2,5-Diamino-6-(5-phospho-D-ribosylamino)pyrimidin-4(3H)-one => Dihydroneopterin phosphate. Reaction R11072. No gene is listed for this step.
(3) Dihydroneopterin phosphate => 7,8-Dihydroneopterin. Reaction R04621. No gene is listed for this step.
(4) 7,8-Dihydroneopterin => 6-(Hydroxymethyl)-7,8-dihydropterin. 7,8-Dihydroneopterin <=> Glycolaldehyde + 6-(Hydroxymethyl)-7,8-dihydropterin (R03504, EC 4.1.2.25). Catalysed by 7,8-dihydroneopterin aldolase/epimerase/oxygenase: folB (EG350_03855).
(5) 6-(Hydroxymethyl)-7,8-dihydropterin => 6-Hydroxymethyl-7,8-dihydropterin diphosphate. ATP + 6-(Hydroxymethyl)-7,8-dihydropterin <=> AMP + 6-Hydroxymethyl-7,8-dihydropterin diphosphate (R03503, EC 2.7.6.3). Catalysed by 2-amino-4-hydroxy-6-hydroxymethyldihydropteridine diphosphokinase: folK (EG350_15845).
(6) From the product of step 4: 6-(Hydroxymethyl)-7,8-dihydropterin => Dihydropteroate. 6-(Hydroxymethyl)-7,8-dihydropterin + 4-Aminobenzoate <=> Dihydropteroate + H2O (R03066, EC 2.5.1.15). Catalysed by dihydropteroate synthase: folP (EG350_13395).
(7) From the product of step 5: 6-Hydroxymethyl-7,8-dihydropterin diphosphate => Dihydropteroate. 6-Hydroxymethyl-7,8-dihydropterin diphosphate + 4-Aminobenzoate <=> Diphosphate + Dihydropteroate (R03067, EC 2.5.1.15). Catalysed by dihydropteroate synthase: folP.
(8) Dihydropteroate => Dihydrofolate. ATP + Dihydropteroate + L-Glutamate <=> ADP + Orthophosphate + Dihydrofolate (R02237, EC 6.3.2.12, 6.3.2.17). Catalysed by dihydrofolate synthase / folylpolyglutamate synthase: EG350_00360.
(9) Dihydrofolate <=> Tetrahydrofolate. Tetrahydrofolate + NAD+ <=> Dihydrofolate + NADH + H+ (R00936, EC 1.5.1.3). Catalysed by dihydrofolate reductase: EG350_16670. Alternatively: Tetrahydrofolate + NADP+ <=> Dihydrofolate + NADPH + H+ (R00939, EC 1.5.1.3). Catalysed by dihydrofolate reductase: EG350_16670.

[Thiamine biosynthesis, prokaryotes, AIR (+ DXP/tyrosine) => TMP/TPP (module M00127, partly present)]
(1) Sulfur-carrier protein => Adenylyl-[sulfur-carrier protein]. Reaction R07459. No gene is listed for this step.
(2) Adenylyl-[sulfur-carrier protein] => Thiocarboxy-[sulfur-carrier protein]. Reaction R07461. No gene is listed for this step.
(3) New starting compound: L-Tyrosine => Iminoglycine. L-Tyrosine + S-Adenosyl-L-methionine + Reduced acceptor <=> Iminoglycine + 4-Cresol + 5'-Deoxyadenosine + L-Methionine + Acceptor (R10246, EC 4.1.99.19). Catalysed by 2-iminoacetate synthase: thiH (EG350_01275).
(4) 1-Deoxy-D-xylulose 5-phosphate + Iminoglycine + Thiocarboxy-[sulfur-carrier protein] => 2-[(2R,5Z)-2-Carboxy-4-methylthiazol-5(2H)-ylidene]ethyl phosphate. 1-Deoxy-D-xylulose 5-phosphate + Iminoglycine + Thiocarboxy-[sulfur-carrier protein] <=> 2-[(2R,5Z)-2-Carboxy-4-methylthiazol-5(2H)-ylidene]ethyl phosphate + Sulfur-carrier protein + 2 H2O (R10247, EC 2.8.1.10). Catalysed by thiazole synthase: EG350_01270.
(5) 2-[(2R,5Z)-2-Carboxy-4-methylthiazol-5(2H)-ylidene]ethyl phosphate => 2-(2-Carboxy-4-methylthiazol-5-yl)ethyl phosphate. Reaction R09977. No gene is listed for this step.
(6) New starting compound: Aminoimidazole ribotide => 4-Amino-2-methyl-5-(phosphooxymethyl)pyrimidine. Aminoimidazole ribotide + S-Adenosyl-L-methionine <=> 4-Amino-2-methyl-5-(phosphooxymethyl)pyrimidine + 5'-Deoxyadenosine + L-Methionine + Formate + CO (R03472, EC 4.1.99.17). Catalysed by phosphomethylpyrimidine synthase: thiC (EG350_01250).
(7) 4-Amino-2-methyl-5-(phosphooxymethyl)pyrimidine => 4-Amino-5-hydroxymethyl-2-methylpyrimidine diphosphate. ATP + 4-Amino-2-methyl-5-(phosphooxymethyl)pyrimidine <=> ADP + 4-Amino-5-hydroxymethyl-2-methylpyrimidine diphosphate (R04509, EC 2.7.4.7). Catalysed by hydroxymethylpyrimidine/phosphomethylpyrimidine kinase: EG350_01260.
(8) 4-Amino-5-hydroxymethyl-2-methylpyrimidine diphosphate + 2-(2-Carboxy-4-methylthiazol-5-yl)ethyl phosphate => Thiamin monophosphate. 4-Amino-5-hydroxymethyl-2-methylpyrimidine diphosphate + 2-(2-Carboxy-4-methylthiazol-5-yl)ethyl phosphate <=> Thiamin monophosphate + Diphosphate + CO2 (R10712, EC 2.5.1.3). Catalysed by thiamine-phosphate pyrophosphorylase: EG350_01255, EG350_01265.
(9) Thiamin monophosphate => Thiamin diphosphate. ATP + Thiamin monophosphate <=> ADP + Thiamin diphosphate (R00617, EC 2.7.4.16). Catalysed by thiamine-monophosphate kinase: thiL (EG350_00535).

[Pantothenate biosynthesis, valine/L-aspartate => pantothenate (module M00119, partly present)]
(1) L-Valine <=> 3-Methyl-2-oxobutanoic acid. L-Valine + 2-Oxoglutarate <=> 3-Methyl-2-oxobutanoic acid + L-Glutamate (R01214, EC 2.6.1.42). Catalysed by branched-chain amino acid aminotransferase: EG350_11195.
(2) 3-Methyl-2-oxobutanoic acid => 2-Dehydropantoate. 5,10-Methylenetetrahydrofolate + 3-Methyl-2-oxobutanoic acid + H2O <=> Tetrahydrofolate + 2-Dehydropantoate (R01226, EC 2.1.2.11). Catalysed by 3-methyl-2-oxobutanoate hydroxymethyltransferase: panB (EG350_01225).
(3) 2-Dehydropantoate => (R)-Pantoate. Reaction R02472. No gene is listed for this step.
(4) New starting compound: L-Aspartate => beta-Alanine. L-Aspartate <=> beta-Alanine + CO2 (R00489, EC 4.1.1.11). Catalysed by aspartate 1-decarboxylase: EG350_15490.
(5) (R)-Pantoate + beta-Alanine => Pantothenate. ATP + (R)-Pantoate + beta-Alanine <=> AMP + Diphosphate + Pantothenate (R02473, EC 6.3.2.1). Catalysed by pantoate--beta-alanine ligase: EG350_04885.

[Molybdenum cofactor biosynthesis, GTP => molybdenum cofactor (module M00880, partly present)]
(1) GTP => (8S)-3',8-Cyclo-7,8-dihydroguanosine 5'-triphosphate. GTP + S-Adenosyl-L-methionine + Reduced acceptor <=> (8S)-3',8-Cyclo-7,8-dihydroguanosine 5'-triphosphate + 5'-Deoxyadenosine + L-Methionine + Acceptor (R09394, EC 4.1.99.22). Catalysed by GTP 3',8-cyclase: moaA (EG350_07955).
(2) (8S)-3',8-Cyclo-7,8-dihydroguanosine 5'-triphosphate => Precursor Z. (8S)-3',8-Cyclo-7,8-dihydroguanosine 5'-triphosphate + H2O <=> Precursor Z + Diphosphate (R11372, EC 4.6.1.17). Catalysed by cyclic pyranopterin monophosphate synthase: EG350_07920.
(3) Precursor Z => Molybdopterin. Precursor Z + 2 Thiocarboxy-[sulfur-carrier protein] <=> Molybdopterin + 2 Sulfur-carrier protein (R09395, EC 2.8.1.12). Catalysed by molybdopterin synthase catalytic subunit: EG350_07925.
(4) Molybdopterin => Adenylated molybdopterin. Reaction R09726. No gene is listed for this step.
(5) Adenylated molybdopterin => Molybdoenzyme molybdenum cofactor. Adenylated molybdopterin + Molybdate <=> Molybdoenzyme molybdenum cofactor + AMP + H2O (R09735, EC 2.10.1.1). Catalysed by molybdopterin molybdotransferase: EG350_07945.

[C1-unit interconversion, prokaryotes (module M00140, partly present)]
(1) Tetrahydrofolate => 5,10-Methylenetetrahydrofolate. 5,10-Methylenetetrahydrofolate + Glycine + H2O <=> Tetrahydrofolate + L-Serine (R00945, EC 2.1.2.1). Catalysed by glycine hydroxymethyltransferase: EG350_15295.
(2) 5,10-Methylenetetrahydrofolate <=> 5,10-Methenyltetrahydrofolate. 5,10-Methylenetetrahydrofolate + NADP+ <=> 5,10-Methenyltetrahydrofolate + NADPH (R01220, EC 1.5.1.5). Catalysed by methylenetetrahydrofolate dehydrogenase (NADP+) / methenyltetrahydrofolate cyclohydrolase: EG350_01070.
(3) 5,10-Methenyltetrahydrofolate <=> 10-Formyltetrahydrofolate. 5,10-Methenyltetrahydrofolate + H2O <=> 10-Formyltetrahydrofolate + H+ (R01655, EC 3.5.4.9). Catalysed by methylenetetrahydrofolate dehydrogenase (NADP+) / methenyltetrahydrofolate cyclohydrolase: EG350_01070.
(4) 10-Formyltetrahydrofolate => Tetrahydrofolate. Reaction R00943. No gene is listed for this step.

[Further reactions]
2-Methoxy-6-all-trans-polyprenyl-1,4-benzoquinol => 5-Methoxy-2-methyl-3-(all-trans-polyprenyl)benzene-1,4-diol. S-Adenosyl-L-methionine + 2-Methoxy-6-all-trans-polyprenyl-1,4-benzoquinol <=> S-Adenosyl-L-homocysteine + 5-Methoxy-2-methyl-3-(all-trans-polyprenyl)benzene-1,4-diol (R09737, EC 2.1.1.201). Catalysed by demethylmenaquinone methyltransferase / 2-methoxy-6-polyprenyl-1,4-benzoquinol methylase: ubiE.
Cob(II)yrinate a,c diamide => Adenosyl cobyrinate a,c diamide. 2 ATP + 2 Cob(II)yrinate a,c diamide + [Reduced NADPH---hemoprotein reductase] <=> 2 Triphosphate + 2 Adenosyl cobyrinate a,c diamide + [Oxidized NADPH---hemoprotein reductase] (R12184, EC 2.5.1.17). Catalysed by cob(I)alamin adenosyltransferase: EG350_15095.
Coproporphyrin III => Fe-coproporphyrin III. Fe-coproporphyrin III + 2 H+ <=> Coproporphyrin III + Fe2+ (R11329, EC 4.99.1.9). Catalysed by protoporphyrin/coproporphyrin ferrochelatase: EG350_15920.
D-Fructose 6-phosphate => D-Mannose 6-phosphate. D-Mannose 6-phosphate <=> D-Fructose 6-phosphate (R00772, EC 5.3.1.8). Catalysed by mannose-6-phosphate isomerase: EG350_02035.
UDP-glucose => UDP-glucuronate. UDP-glucose + H2O + 2 NAD+ <=> UDP-glucuronate + 2 NADH + 2 H+ (R00286, EC 1.1.1.22). Catalysed by UDPglucose 6-dehydrogenase: EG350_18515.
L-Gulonate => L-Gulono-1,4-lactone. L-Gulono-1,4-lactone + H2O <=> L-Gulonate (R02933, EC 3.1.1.17). Catalysed by gluconolactonase: EG350_13220.
2-Oxo-3-hydroxy-4-phosphobutanoate <=> O-Phospho-4-hydroxy-L-threonine. O-Phospho-4-hydroxy-L-threonine + 2-Oxoglutarate <=> 2-Oxo-3-hydroxy-4-phosphobutanoate + L-Glutamate (R05085, EC 2.6.1.52). Catalysed by phosphoserine aminotransferase: serC (EG350_11115).
3-Amino-2-oxopropyl phosphate => Pyridoxine phosphate. 3-Amino-2-oxopropyl phosphate + 1-Deoxy-D-xylulose 5-phosphate <=> Pyridoxine phosphate + Orthophosphate + 2 H2O (R05838, EC 2.6.99.2). Catalysed by pyridoxine 5-phosphate synthase: EG350_14260.
Pyridoxine phosphate => Pyridoxal phosphate. Pyridoxine phosphate + Oxygen <=> Hydrogen peroxide + Pyridoxal phosphate (R00278, EC 1.4.3.5). Catalysed by pyridoxamine 5'-phosphate oxidase: pdxH (EG350_15500).
Thiamine => Thiamin diphosphate. ATP + Thiamine <=> AMP + Thiamin diphosphate (R00619, EC 2.7.6.2). Catalysed by thiamine pyrophosphokinase: EG350_15090.
L-Glutamine => Carbamoyl phosphate. 2 ATP + L-Glutamine + HCO3- + H2O <=> 2 ADP + Orthophosphate + L-Glutamate + Carbamoyl phosphate (R00575, EC 6.3.5.5). Catalysed by carbamoyl-phosphate synthase large subunit: EG350_12210; carbamoyl-phosphate synthase small subunit: EG350_12220.
Carbamoyl phosphate => N-Carbamoyl-L-aspartate. Carbamoyl phosphate + L-Aspartate <=> Orthophosphate + N-Carbamoyl-L-aspartate (R01397, EC 2.1.3.2). Catalysed by aspartate carbamoyltransferase catalytic subunit: EG350_12225.
N-Carbamoyl-L-aspartate => (S)-Dihydroorotate. (S)-Dihydroorotate + H2O <=> N-Carbamoyl-L-aspartate (R01993, EC 3.5.2.3). Catalysed by dihydroorotase: EG350_17660.
(S)-Dihydroorotate => Orotate. (S)-Dihydroorotate + Quinone <=> Orotate + Hydroquinone (R01868, EC 1.3.5.2). Catalysed by dihydroorotate dehydrogenase: EG350_19020.
Orotate + 5-Phospho-alpha-D-ribose 1-diphosphate => Orotidine 5'-phosphate. Orotidine 5'-phosphate + Diphosphate <=> Orotate + 5-Phospho-alpha-D-ribose 1-diphosphate (R01870, EC 2.4.2.10). Catalysed by uridine monophosphate synthetase: EG350_03275.
Orotidine 5'-phosphate => UMP. Orotidine 5'-phosphate <=> UMP + CO2 (R00965, EC 4.1.1.23). Catalysed by uridine monophosphate synthetase: EG350_03275.
8-Amino-7-(carboxyamino)nonanoate => Dethiobiotin. 8-Amino-7-(carboxyamino)nonanoate + ATP <=> Dethiobiotin + ADP + Orthophosphate (R12934, EC 6.3.3.3). Catalysed by dethiobiotin synthetase: bioD.
Chorismate => 4-Amino-4-deoxychorismate. Chorismate + L-Glutamine <=> 4-Amino-4-deoxychorismate + L-Glutamate (R01716, EC 2.6.1.85). Catalysed by para-aminobenzoate synthetase component I: EG350_19435.
4-Amino-4-deoxychorismate => 4-Aminobenzoate. 4-Amino-4-deoxychorismate <=> 4-Aminobenzoate + Pyruvate (R05553, EC 4.1.3.38). Catalysed by 4-amino-4-deoxychorismate lyase: EG350_19440.
GTP => 7,8-Dihydroneopterin 3'-triphosphate. GTP + H2O <=> 7,8-Dihydroneopterin 3'-triphosphate + Formate (R00424, EC 3.5.4.16). Catalysed by GTP cyclohydrolase IA: folE (EG350_17840).
7,8-Dihydroneopterin 3'-triphosphate => 6-Pyruvoyltetrahydropterin. 7,8-Dihydroneopterin 3'-triphosphate <=> 6-Pyruvoyltetrahydropterin + Triphosphate (R04286, EC 4.2.3.12). Catalysed by 6-pyruvoyltetrahydropterin/6-carboxytetrahydropterin synthase: EG350_15705.
4-Methyl-5-(2-phosphooxyethyl)thiazole + 4-Amino-5-hydroxymethyl-2-methylpyrimidine diphosphate => Thiamin monophosphate. 4-Amino-5-hydroxymethyl-2-methylpyrimidine diphosphate + 4-Methyl-5-(2-phosphooxyethyl)thiazole <=> Diphosphate + Thiamin monophosphate (R03223, EC 2.5.1.3). Catalysed by thiamine-phosphate pyrophosphorylase: EG350_01255, EG350_01265.
NAD+ => NADP+. ATP + NAD+ <=> ADP + NADP+ (R00104, EC 2.7.1.23). Catalysed by NAD+ kinase: EG350_00460.
Dihydrofolate <=> Folate. Dihydrofolate + NAD+ <=> Folate + NADH + H+ (R02235, EC 1.5.1.3). Catalysed by dihydrofolate reductase: EG350_16670.
Folate => Tetrahydrofolate. Tetrahydrofolate + 2 NAD+ <=> Folate + 2 NADH + 2 H+ (R00937, EC 1.5.1.3). Catalysed by dihydrofolate reductase: EG350_16670.
Tetrahydrofolate <=> THF-L-glutamate. ATP + Tetrahydrofolate + L-Glutamate <=> ADP + Orthophosphate + THF-L-glutamate (R00942, EC 6.3.2.17). Catalysed by dihydrofolate synthase / folylpolyglutamate synthase: EG350_00360.
Folate => Tetrahydrofolate. Tetrahydrofolate + 2 NADP+ <=> Folate + 2 NADPH + 2 H+ (R00940, EC 1.5.1.3). Catalysed by dihydrofolate reductase: EG350_16670.
Dihydrofolate <=> Folate. Dihydrofolate + NADP+ <=> Folate + NADPH + H+ (R02236, EC 1.5.1.3). Catalysed by dihydrofolate reductase: EG350_16670.
UDP-glucuronate <=> UDP-D-galacturonate (R01385, EC 5.1.3.6). Catalysed by UDP-glucuronate 4-epimerase: EG350_19480.
4-Amino-5-hydroxymethyl-2-methylpyrimidine => 4-Amino-2-methyl-5-(phosphooxymethyl)pyrimidine. ATP + 4-Amino-5-hydroxymethyl-2-methylpyrimidine <=> ADP + 4-Amino-2-methyl-5-(phosphooxymethyl)pyrimidine (R03471, EC 2.7.1.49). Catalysed by hydroxymethylpyrimidine/phosphomethylpyrimidine kinase: EG350_01260.
Enzyme N6-(dihydrolipoyl)lysine <=> Enzyme N6-(lipoyl)lysine. Enzyme N6-(dihydrolipoyl)lysine + NAD+ <=> Enzyme N6-(lipoyl)lysine + NADH + H+ (R07618, EC 1.8.1.4). Catalysed by dihydrolipoyl dehydrogenase: lpdA (EG350_07530), lpdA (EG350_09145).
L-Methionine => S-Adenosyl-L-methionine. Orthophosphate + Diphosphate + S-Adenosyl-L-methionine <=> ATP + L-Methionine + H2O (R00177, EC 2.5.1.6). Catalysed by S-adenosylmethionine synthetase: EG350_01455.
Nicotinamide => Nicotinate. Nicotinamide + H2O <=> Nicotinate + Ammonia (R01268, EC 3.5.1.19). Catalysed by nicotinamidase/pyrazinamidase: EG350_10690.
Nicotinate => Nicotinate D-ribonucleotide. Nicotinate D-ribonucleotide + Diphosphate + ADP + Orthophosphate <=> Nicotinate + 5-Phospho-alpha-D-ribose 1-diphosphate + ATP + H2O + H+ (R01724, EC 6.3.4.21). Catalysed by nicotinate phosphoribosyltransferase: pncB (EG350_18295).
Cob(I)alamin => Cobamide coenzyme. ATP + Cob(I)alamin <=> Triphosphate + Cobamide coenzyme (R01492, EC 2.5.1.17). Catalysed by cob(I)alamin adenosyltransferase: EG350_15095.
3-(4-Hydroxyphenyl)pyruvate => Homogentisate. 3-(4-Hydroxyphenyl)pyruvate + Oxygen <=> Homogentisate + CO2 (R02521, EC 1.13.11.27). Catalysed by 4-hydroxyphenylpyruvate dioxygenase: hppD (EG350_05350).
L-Cysteine => [Enzyme]-S-sulfanylcysteine. [Enzyme]-cysteine + L-Cysteine <=> [Enzyme]-S-sulfanylcysteine + L-Alanine (R07460, EC 2.8.1.7). Catalysed by cysteine desulfurase: EG350_05880, EG350_07915.
7,8-Dihydrobiopterin => Tetrahydrobiopterin. Tetrahydrobiopterin + NADP+ <=> 7,8-Dihydrobiopterin + NADPH + H+ (R11765, EC 1.5.1.3). Catalysed by dihydrofolate reductase: EG350_16670.
THF-polyglutamate <=> THF-polyglutamate. ATP + THF-polyglutamate(n) + L-Glutamate <=> ADP + Orthophosphate + THF-polyglutamate(n+1) (R04241, EC 6.3.2.17). Catalysed by dihydrofolate synthase / folylpolyglutamate synthase: EG350_00360.

[Modules complete in this genome]
Adenine ribonucleotide biosynthesis, IMP => ADP,ATP (M00049)
Pyrimidine ribonucleotide biosynthesis, UMP => UDP/UTP,CDP/CTP (M00052)
NAD biosynthesis, aspartate => quinolinate => NAD (M00115)
Coenzyme A biosynthesis, pantothenate => CoA (M00120)
Biotin biosynthesis, pimeloyl-ACP/CoA => biotin (M00123)
Lipoic acid biosynthesis, plants and bacteria, octanoyl-ACP => dihydrolipoyl-E2/H (M00881)
